AGORA2 Streptococcus agalactiae MRI Z1 201: Glycine, serine, alanine, and threonine metabolism
Organism: Streptococcus agalactiae MRI Z1 201
17 reactions and 18 genes.

1. O3-Acetyl-L-serine acetate-lyase (adding 3,4-dihydroxypyridin-1-yl)
   3,4-Dihydroxypyridine + O-Acetyl-L-serine <-> 3-(3,4-Dihydroxypyridin-1-yl)-L-alanine + Acetate + 2 H+  (cytosol)
   Genes: SAG0114_RS0100245 or WP_000262522.1

2. aspartate kinase, irreversible
   L-aspartate + ATP -> 4-Phospho-L-aspartate + ADP  (cytosol)
   Genes: 1154838.3.579.peg

3. aspartate-semialdehyde dehydrogenase, EC 1.2.1.11
   L-Aspartate 4-semialdehyde + NADP+ + phosphate <-> 4-Phospho-L-aspartate + H+ + NADPH  (cytosol)
   Genes: 1154838.3.510_2.peg

4. choline dehydrogenase, EC 1.1.1.-, 1.1.1.1
   Choline + NAD+ -> betaine aldehyde + H+ + NADH  (cytosol)
   Genes: SAG0114_RS0103875 or QOR44_RS07990 [WP_001200719.1] or SAG0114_RS0103880

5. glycine cleavage complex, EC 2.1.2.10
   S-Aminomethyldihydrolipoylprotein + 5,6,7,8-Tetrahydrofolate -> Dihydrolipolprotein + 5,10-Methylenetetrahydrofolate + Ammonium  (cytosol)
   Genes: SAG0114_RS0103740 or WP_000686116.1

6. Glycine Hydroxymethyltransferase, Reversible, EC 2.1.2.1
   L-serine + 5,6,7,8-Tetrahydrofolate <-> Glycine + H2O + 5,10-Methylenetetrahydrofolate  (cytosol)
   Genes: 1154838.3.529.peg

7. Threonine Aldolase, EC 4.1.2.5
   L-threonine <-> Acetaldehyde + Glycine  (cytosol)
   Genes: 1154838.3.1209.peg

8. glycerate dehydrogenase, EC 1.1.1.29
   H+ + 3-hydroxypyruvate + NADH <-> D-glycerate + NAD+  (cytosol)
   Genes: SAG0114_RS0108645 or SAG0114_RS0108645 or SAG0114_RS0108645

9. Glycerate dehydrogenase (NADP), EC 1.1.1.79, 1.1.1.81
   H+ + 3-hydroxypyruvate + NADPH <-> D-glycerate + NADP+  (cytosol)
   Genes: SAG0114_RS0108645 or SAG0114_RS0108645

10. homoserine dehydrogenase (NADH), EC 1.1.1.3
   L-homoserine + NAD+ <-> L-Aspartate 4-semialdehyde + H+ + NADH  (cytosol)
   Genes: 1154838.3.574.peg

11. homoserine dehydrogenase (NADPH), EC 1.1.1.3
   L-homoserine + NADP+ <-> L-Aspartate 4-semialdehyde + H+ + NADPH  (cytosol)
   Genes: 1154838.3.574.peg

12. homoserine kinase, EC 2.7.1.39
   ATP + L-homoserine -> ADP + H+ + O-phosphonato-L-homoserine(2-)  (cytosol)
   Genes: 1154838.3.573_6.peg

13. Threonine Synthase, EC 4.2.3.1
   H2O + O-phosphonato-L-homoserine(2-) -> phosphate + L-threonine  (cytosol)
   Genes: 1154838.3.754.peg

14. L-Threonine Deaminase, EC 4.3.1.19
   L-threonine -> 2-Oxobutanoate + Ammonium  (cytosol)

15. 3-Phospho-D-glycerateNAD+ 2-oxidoreductase, EC 1.1.1.95
   3-Phospho-D-glycerate + NAD+ <-> 3-phosphonatooxypyruvate(3-) + H+ + NADH  (cytosol)
   Genes: 1154838.3.1024.peg

16. Phosphoserine Transaminase, EC 2.6.1.52
   3-phosphonatooxypyruvate(3-) + L-glutamate -> 2-Oxoglutarate + O-Phospho-L-serine  (cytosol)
   Genes: 1154838.3.1026_2.peg

17. Phosphoserine Phosphatase (L-Serine), EC 3.1.3.3
   H2O + O-Phospho-L-serine -> phosphate + L-serine  (cytosol)
   Genes: 1154838.3.1932_4.peg

Genes: SAG0114_RS0100245, WP_000262522.1, 1154838.3.510_2.peg, 1154838.3.579.peg, SAG0114_RS0103875, QOR44_RS07990, SAG0114_RS0103880, SAG0114_RS0103740, WP_000686116.1, 1154838.3.529.peg, SAG0114_RS0108645, 1154838.3.574.peg, 1154838.3.573_6.peg, 1154838.3.1024.peg, 1154838.3.1026_2.peg, 1154838.3.1932_4.peg, 1154838.3.1209.peg, 1154838.3.754.peg